# Metabolic pathways - Fontisphaera persica (part 6 of 6)
KEGG pathway fpes01100
Organism: Fontisphaera persica (Prokaryotes > Bacteria > Verrucomicrobiota > Fontisphaera)
The steps and any description are KEGG's general ones. This genome's genes are matched to them by orthology.

## Further reactions
* Phenylacetyl-CoA <=> Phenylacetic acid. Phenylacetyl-CoA + H2O <=> Phenylacetic acid + CoA (R09840, EC 3.1.2.-). Catalysed by acyl-CoA thioesterase: NXS98_04880.
* Formylanthranilate <=> Anthranilate. Formylanthranilate + H2O <=> Formate + Anthranilate (R00988, EC 3.5.1.9). Catalysed by arylformamidase: NXS98_05805.
* 3-Hydroxyanthranilate <=> Cinnavalininate. 2 3-Hydroxyanthranilate + 4 Oxygen <=> Cinnavalininate + 2 Superoxide + 2 Hydrogen peroxide + 2 H+ (R02670, EC 1.11.1.21). Catalysed by catalase-peroxidase: katG.
* Nicotinate D-ribonucleotide <=> Nicotinate. Nicotinate D-ribonucleotide + Diphosphate + ADP + Orthophosphate <=> Nicotinate + 5-Phospho-alpha-D-ribose 1-diphosphate + ATP + H2O + H+ (R01724, EC 6.3.4.21). Catalysed by nicotinate phosphoribosyltransferase: NXS98_08585.
* Nicotinate <=> Nicotinamide. Nicotinamide + H2O <=> Nicotinate + Ammonia (R01268, EC 3.5.1.19). Catalysed by nicotinamidase/pyrazinamidase: pncA (NXS98_02920).
* Nicotinate D-ribonucleotide <=> Deamino-NAD+. Deamino-NAD+ + H2O <=> AMP + Nicotinate D-ribonucleotide (R03004, EC 3.6.1.9). Catalysed by nucleoside triphosphate diphosphatase: NXS98_05585.
* Nicotinate D-ribonucleoside <=> Nicotinate. Nicotinate D-ribonucleoside + Orthophosphate <=> Nicotinate + alpha-D-Ribose 1-phosphate + H+ (R02295, EC 2.4.2.1). Catalysed by purine-nucleoside phosphorylase: NXS98_06510.
* NAD+ <=> NADP+. ATP + NAD+ <=> ADP + NADP+ (R00104, EC 2.7.1.23). Catalysed by NAD+ kinase: NXS98_09940.
* NAD+ <=> Nicotinamide. NAD+ + Histone N6-acetyl-L-lysine + H2O <=> Nicotinamide + Histone-L-lysine + O-Acetyl-ADP-ribose + H+ (R10633, EC 2.3.1.286). Catalysed by NAD-dependent protein deacetylase/lipoamidase: NXS98_13790.
* NAD+ <=> Nicotinamide. NAD+ + Protein N6-acetyl-L-lysine + H2O <=> Nicotinamide + Protein lysine + O-Acetyl-ADP-ribose + H+ (R10634, EC 2.3.1.286). Catalysed by NAD-dependent protein deacetylase/lipoamidase: NXS98_13790.
* dGDP <=> dGMP. ATP + dGMP <=> ADP + dGDP (R02090, EC 2.7.4.8). Catalysed by guanylate kinase: gmk.
* dCDP <=> dCMP. ATP + dCMP <=> ADP + dCDP (R01665, EC 2.7.4.25). Catalysed by CMP/dCMP kinase: cmk.
* GDP-mannose <=> GDP-D-mannuronate. GDP-mannose + H2O + 2 NAD+ <=> GDP-D-mannuronate + 2 NADH + 2 H+ (R00880, EC 1.1.1.132). Catalysed by GDP-mannose 6-dehydrogenase: NXS98_06570.
* GDP-mannose <=> GDP-L-gulose (R07672, EC 5.1.3.18). Catalysed by GDP-D-mannose 3', 5'-epimerase: NXS98_09245.
* GDP-L-gulose <=> GDP-L-galactose (R07673, EC 5.1.3.-). Catalysed by GDP-D-mannose 3', 5'-epimerase: NXS98_09245.
* L-Alanine <=> D-Alanine (R00401, EC 5.1.1.1). Catalysed by alanine racemase: alr (NXS98_02485).
* Formate <=> CO2. Formate + Coenzyme F420 <=> CO2 + Reduced coenzyme F420 (R10797, EC 1.17.98.3). Catalysed by formate dehydrogenase (coenzyme F420) alpha subunit: NXS98_05995.
* Indole <=> L-Tryptophan. L-Serine + Indole <=> L-Tryptophan + H2O (R00674, EC 4.2.1.20). Catalysed by tryptophan synthase alpha chain: trpA; tryptophan synthase beta chain: trpB; tryptophan synthase beta chain: NXS98_11815.
* Pyridoxal phosphate <=> Pyridoxamine phosphate. Pyridoxamine phosphate + H2O + Oxygen <=> Pyridoxal phosphate + Ammonia + Hydrogen peroxide (R00277, EC 1.4.3.5). Catalysed by pyridoxamine 5'-phosphate oxidase: NXS98_07835.
* D-Gluconic acid <=> D-Glucono-1,5-lactone. D-Glucono-1,5-lactone + H2O <=> D-Gluconic acid (R01519, EC 3.1.1.17). Catalysed by gluconolactonase: NXS98_01500, NXS98_11240.
* O-Phospho-L-serine <=> L-Cysteine. O-Phospho-L-serine + Hydrogen sulfide <=> L-Cysteine + Orthophosphate (R07274, EC 2.5.1.47). Catalysed by cysteine synthase: cysK.
* Thymine <=> Thymidine. Thymidine + Orthophosphate <=> Thymine + 2-Deoxy-D-ribose 1-phosphate (R01570, EC 2.4.2.2). Catalysed by purine/pyrimidine-nucleoside phosphorylase: NXS98_14415.
* dTTP <=> dTMP. dTTP + H2O <=> dTMP + Diphosphate (R11323, EC 3.6.1.9, 3.6.1.-). Catalysed by nucleoside triphosphate diphosphatase: NXS98_05585; nucleoside triphosphate pyrophosphatase: NXS98_02690.
* 7,8-Diaminononanoate <=> 8-Amino-7-(carboxyamino)nonanoate. 7,8-Diaminononanoate + CO2 <=> 8-Amino-7-(carboxyamino)nonanoate (R12933, EC 6.3.3.3). Catalysed by dethiobiotin synthetase: bioD.
* Biotin <=> Biotinyl-5'-AMP. ATP + Biotin <=> Diphosphate + Biotinyl-5'-AMP (R01074, EC 6.3.4.15). Catalysed by BirA family transcriptional regulator, biotin operon repressor / biotin---[acetyl-CoA-carboxylase] ligase: NXS98_14825.
* Biotinyl-5'-AMP <=> Holo-[carboxylase]. Biotinyl-5'-AMP + Apo-[carboxylase] <=> AMP + Holo-[carboxylase] (R05145, EC 6.3.4.15). Catalysed by BirA family transcriptional regulator, biotin operon repressor / biotin---[acetyl-CoA-carboxylase] ligase: NXS98_14825.
* HCO3- <=> CO2. HCO3- + H+ <=> CO2 + H2O (R10092, EC 4.2.1.1). Catalysed by carbonic anhydrase: can (NXS98_10395); carbonic anhydrase: NXS98_12885.
* Maltose <=> D-Glucose. Maltose + H2O <=> 2 D-Glucose (R00028, EC 3.2.1.20). Catalysed by alpha-glucosidase: NXS98_05850.
* 4a-Hydroxytetrahydrobiopterin <=> Dihydrobiopterin. 4a-Hydroxytetrahydrobiopterin <=> Dihydrobiopterin + H2O (R04734, EC 4.2.1.96). Catalysed by 4a-hydroxytetrahydrobiopterin dehydratase: NXS98_01035.
* Tetrahydrobiopterin <=> 7,8-Dihydrobiopterin. Tetrahydrobiopterin + NADP+ <=> 7,8-Dihydrobiopterin + NADPH + H+ (R11765, EC 1.5.1.3). Catalysed by dihydrofolate reductase: NXS98_01495.
* Naringenin 7-O-beta-D-glucoside <=> Naringin. Naringin + H2O <=> Naringenin 7-O-beta-D-glucoside + beta-L-Rhamnose (R13064, EC 3.2.1.40). Catalysed by alpha-L-rhamnosidase: NXS98_11550.
* N-Acetylneuraminate <=> N-Acetyl-D-mannosamine. N-Acetylneuraminate <=> N-Acetyl-D-mannosamine + Pyruvate (R01811, EC 4.1.3.3). Catalysed by N-acetylneuraminate lyase: NXS98_08475.
* 3-Dehydrosphinganine <=> Oxidized ceramide. 3-Dehydrosphinganine + Acyl-CoA <=> Oxidized ceramide + CoA (R13552, EC 2.3.1.-). Catalysed by bacterial ceramide synthase: NXS98_12450.
* Galactosylceramide <=> GM4. Galactosylceramide + N-Acetylneuraminate <=> GM4 + H2O (R04018, EC 3.2.1.18). Catalysed by sialidase-1: NXS98_01420.
* Reduced FMN <=> Prenylated FMNH2. Dimethylallyl phosphate + Reduced FMN <=> Prenylated FMNH2 + Orthophosphate (R11225, EC 2.5.1.129). Catalysed by flavin prenyltransferase: NXS98_05845.
* L-Ribulose 5-phosphate <=> L-Ribulose. ATP + L-Ribulose <=> ADP + L-Ribulose 5-phosphate (R02439, EC 2.7.1.16). Catalysed by L-ribulokinase: NXS98_11825.
* Propanoate <=> Propanoyl-CoA. ATP + Propanoate + CoA <=> AMP + Diphosphate + Propanoyl-CoA (R00925, EC 6.2.1.1). Catalysed by acetyl-CoA synthetase: acs, NXS98_11855.
* Propanoate <=> Propanoyl phosphate. ATP + Propanoate <=> ADP + Propanoyl phosphate (R01353, EC 2.7.2.1). Catalysed by acetate kinase: NXS98_00590.
* D-Tagatose 6-phosphate <=> D-Tagatose 1,6-bisphosphate. D-Tagatose 6-phosphate + ATP <=> D-Tagatose 1,6-bisphosphate + ADP (R03236, EC 2.7.1.11). Catalysed by ATP-dependent phosphofructokinase / diphosphate-dependent phosphofructokinase: NXS98_04730, NXS98_11245, NXS98_14550.
* myo-Inositol 4-phosphate <=> myo-Inositol. myo-Inositol 4-phosphate + H2O <=> myo-Inositol + Orthophosphate (R01186, EC 3.1.3.25). Catalysed by myo-inositol-1(or 4)-monophosphatase: NXS98_05020.
* Agmatine <=> N-Carbamoylputrescine. Agmatine + H2O <=> N-Carbamoylputrescine + Ammonia (R01416, EC 3.5.3.12). Catalysed by agmatine deiminase: NXS98_16255.
* N-Carbamoylputrescine <=> Putrescine. N-Carbamoylputrescine + H2O <=> Putrescine + CO2 + Ammonia (R01152, EC 3.5.1.53). Catalysed by N-carbamoylputrescine amidase: NXS98_06770.
* 5-Hydroxy-N-formylkynurenine <=> 5-Hydroxykynurenine. 5-Hydroxy-N-formylkynurenine + H2O <=> 5-Hydroxykynurenine + Formate (R04911, EC 3.5.1.9). Catalysed by arylformamidase: NXS98_05805.
* 3'-Phosphoadenylyl sulfate <=> Adenylyl sulfate. 3'-Phosphoadenylyl sulfate + H2O <=> Adenylyl sulfate + Orthophosphate (R00508, EC 3.1.3.7). Catalysed by bifunctional oligoribonuclease and PAP phosphatase NrnA: NXS98_13590.
* Parapyruvate <=> Pyruvate. Parapyruvate <=> 2 Pyruvate (R00008, EC 4.1.3.17). Catalysed by 4-hydroxy-4-methyl-2-oxoglutarate aldolase: NXS98_08350.
* D-Galactose <=> D-Tagatose (R13545, EC 5.3.1.4). Catalysed by L-arabinose isomerase: araA, NXS98_12815.
* Arabinan <=> L-Arabinose. Arabinan + H2O <=> Arabinan + L-Arabinose (R01762, EC 3.2.1.55). Catalysed by alpha-L-arabinofuranosidase: NXS98_14670; arabinoxylan arabinofuranohydrolase: NXS98_10040.
* Raffinose <=> Sucrose. Raffinose + H2O <=> D-Galactose + Sucrose (R01103, EC 3.2.1.22). Catalysed by alpha-galactosidase: NXS98_14530.
* Melibiose <=> D-Glucose. Melibiose + H2O <=> D-Galactose + D-Glucose (R01101, EC 3.2.1.22). Catalysed by alpha-galactosidase: NXS98_14530.
* D-Gal alpha 1->6D-Gal alpha 1->6D-Glucose <=> D-Galactose. D-Gal alpha 1->6D-Gal alpha 1->6D-Glucose + H2O <=> D-Galactose + Melibiose (R05549, EC 3.2.1.22). Catalysed by alpha-galactosidase: NXS98_14530.
* Raffinose <=> Stachyose. Stachyose + H2O <=> Raffinose + D-Galactose (R03634, EC 3.2.1.22). Catalysed by alpha-galactosidase: NXS98_14530.
* 1,2-Diacyl-sn-glycerol <=> Phosphatidate. ATP + 1,2-Diacyl-sn-glycerol <=> ADP + Phosphatidate (R02240, EC 2.7.1.107). Catalysed by diacylglycerol kinase (ATP): NXS98_09330.
* N-Acetyl-D-glucosamine 6-phosphate <=> D-Glucosamine 6-phosphate. N-Acetyl-D-glucosamine 6-phosphate + H2O <=> D-Glucosamine 6-phosphate + Acetate (R02059, EC 3.5.1.25). Catalysed by N-acetylglucosamine-6-phosphate deacetylase: NXS98_06705.
* Lactosylceramide <=> Globotriaosylceramide. H2O + Globotriaosylceramide <=> D-Galactose + Lactosylceramide (R05961, EC 3.2.1.22). Catalysed by alpha-galactosidase: NXS98_14530.
* CDP-diacylglycerol <=> Phosphatidylglycerophosphate. CDP-diacylglycerol + sn-Glycerol 3-phosphate <=> CMP + Phosphatidylglycerophosphate (R01801, EC 2.7.8.5). Catalysed by CDP-diacylglycerol---glycerol-3-phosphate 3-phosphatidyltransferase: pgsA (NXS98_13565).
* Phosphatidylglycerophosphate <=> Phosphatidylglycerol. Phosphatidylglycerophosphate + H2O <=> Phosphatidylglycerol + Orthophosphate (R02029, EC 3.1.3.27). Catalysed by phosphatidylglycerophosphatase A: NXS98_01505.
* CDP-diacylglycerol + Phosphatidylglycerol <=> Cardiolipin. Phosphatidylglycerol + CDP-diacylglycerol <=> Cardiolipin + CMP (R02030, EC 2.7.8.41). Catalysed by cardiolipin synthase (CMP-forming): NXS98_00645.
* Cardiolipin <=> Phosphatidylglycerol. 2 Phosphatidylglycerol <=> Cardiolipin + Glycerol (R07390, EC 2.7.8.-). Catalysed by cardiolipin synthase A/B: NXS98_01615, NXS98_03225.
* D-Glucose 6-phosphate <=> D-Glucose. ATP + D-Glucose <=> ADP + D-Glucose 6-phosphate (R00299, EC 2.7.1.2). Catalysed by glucokinase: NXS98_05350, NXS98_05735.
* D-Glucose 6-phosphate <=> D-Fructose 6-phosphate (R00771, EC 5.3.1.9). Catalysed by glucose-6-phosphate isomerase: NXS98_11895.
* Glutathione disulfide <=> Glutathione. Hydrogen peroxide + 2 Glutathione <=> Glutathione disulfide + 2 H2O (R00274, EC 1.11.1.9). Catalysed by glutathione peroxidase: NXS98_12940.
* L-Fucose <=> L-Fuculose (R03163, EC 5.3.1.25, 5.3.1.3). Catalysed by L-fucose/D-arabinose isomerase: NXS98_12570.
* L-Fuculose 1-phosphate <=> Glycerone phosphate. L-Fuculose 1-phosphate <=> Glycerone phosphate + (S)-Lactaldehyde (R02262, EC 4.1.2.17). Catalysed by L-fuculose-phosphate aldolase: NXS98_00555.
* L-Fucono-1,5-lactone <=> L-Fuconate. L-Fucono-1,5-lactone + H2O <=> L-Fuconate (R10689, EC 3.1.1.120). Catalysed by L-fucono-1,5-lactonase: NXS98_09930.
* 4-Carboxy-4-hydroxy-2-oxoadipate <=> Oxaloacetate. 4-Carboxy-4-hydroxy-2-oxoadipate <=> Oxaloacetate + Pyruvate (R00350, EC 4.1.3.17). Catalysed by 4-hydroxy-4-methyl-2-oxoglutarate aldolase: NXS98_08350.
* 4-Hydroxy-2-oxoglutarate <=> Glyoxylate. 4-Hydroxy-2-oxoglutarate <=> Pyruvate + Glyoxylate (R00470, EC 4.1.3.42). Catalysed by 2-dehydro-3-deoxyphosphogluconate aldolase / (4S)-4-hydroxy-2-oxoglutarate aldolase: NXS98_09405.
* L-Asparagine <=> L-Aspartate. ATP + L-Aspartate + Ammonia <=> AMP + Diphosphate + L-Asparagine (R00483, EC 6.3.1.1). Catalysed by aspartate--ammonia ligase: asnA (NXS98_13970).
* L-Asparagine <=> L-Aspartate. ATP + L-Aspartate + L-Glutamine + H2O <=> AMP + Diphosphate + L-Asparagine + L-Glutamate (R00578, EC 6.3.5.4). Catalysed by asparagine synthase (glutamine-hydrolysing): asnB (NXS98_08720).
* ITP <=> IMP. ITP + H2O <=> IMP + Diphosphate (R00720, EC 3.6.1.66). Catalysed by XTP/dITP diphosphohydrolase: NXS98_17750; nucleoside triphosphate diphosphatase: NXS98_05585.
* D-Sorbitol <=> D-Fructose. D-Sorbitol + NAD+ <=> D-Fructose + NADH + H+ (R00875, EC 1.1.1.14). Catalysed by L-iditol 2-dehydrogenase: NXS98_02760, NXS98_15635.
* Dolichyl phosphate D-mannose <=> GDP-mannose + Dolichyl phosphate. GDP-mannose + Dolichyl phosphate <=> GDP + Dolichyl phosphate D-mannose (R01009, EC 2.4.1.83). Catalysed by dolichol-phosphate mannosyltransferase: NXS98_04630.
* D-Ribose <=> D-Ribose 5-phosphate. ATP + D-Ribose <=> ADP + D-Ribose 5-phosphate (R01051, EC 2.7.1.15). Catalysed by ribokinase: rbsK (NXS98_01715).
* O-Acetyl-L-homoserine <=> L-Homocysteine. O-Acetyl-L-homoserine + Hydrogen sulfide <=> L-Homocysteine + Acetate (R01287, EC 2.5.1.49). Catalysed by O-acetylhomoserine (thiol)-lyase: NXS98_09290.
* Acyl-[acyl-carrier protein] <=> trans-2,3-Dehydroacyl-[acyl-carrier protein]. Acyl-[acyl-carrier protein] + NADP+ <=> trans-2,3-Dehydroacyl-[acyl-carrier protein] + NADPH + H+ (R01404, EC 1.3.1.10). Catalysed by enoyl-[acyl-carrier protein] reductase I: NXS98_17330.
* D-Xylonate <=> 2-Dehydro-3-deoxy-D-xylonate. D-Xylonate <=> 2-Dehydro-3-deoxy-D-xylonate + H2O (R02429, EC 4.2.1.82). Catalysed by xylonate dehydratase: NXS98_03270.
* 2-Dehydro-3-deoxy-D-xylonate <=> 2,5-Dioxopentanoate. 2-Dehydro-3-deoxy-D-xylonate <=> 2,5-Dioxopentanoate + H2O (R09186, EC 4.2.1.141). Catalysed by 2-dehydro-3-deoxy-D-arabinonate dehydratase: NXS98_10520.
* D-Xylose <=> D-Xylulose (R01432, EC 5.3.1.5). Catalysed by xylose isomerase: NXS98_03065, xylA.
* Cob(I)alamin <=> Cobamide coenzyme. ATP + Cob(I)alamin <=> Triphosphate + Cobamide coenzyme (R01492, EC 2.5.1.17). Catalysed by cob(I)alamin adenosyltransferase: NXS98_11115.
* Pyridoxal <=> Pyridoxamine. Pyridoxamine + H2O + Oxygen <=> Pyridoxal + Ammonia + Hydrogen peroxide (R01710, EC 1.4.3.5). Catalysed by pyridoxamine 5'-phosphate oxidase: NXS98_07835.
* Pyridoxal <=> Pyridoxine. Pyridoxine + Oxygen <=> Pyridoxal + Hydrogen peroxide (R01711, EC 1.4.3.5). Catalysed by pyridoxamine 5'-phosphate oxidase: NXS98_07835.
* (R)-S-Lactoylglutathione <=> (R)-Lactate. (R)-S-Lactoylglutathione + H2O <=> Glutathione + (R)-Lactate (R01736, EC 3.1.2.6). Catalysed by hydroxyacylglutathione hydrolase: NXS98_16125.
* O-Acetyl-L-homoserine <=> L-Homoserine. Acetyl-CoA + L-Homoserine <=> CoA + O-Acetyl-L-homoserine (R01776, EC 2.3.1.31). Catalysed by homoserine O-acetyltransferase/O-succinyltransferase: NXS98_15900.
* O-Acetyl-L-homoserine <=> L-Homocysteine. O-Acetyl-L-homoserine + Thiosulfate + Thioredoxin + H+ <=> L-Homocysteine + Sulfite + Thioredoxin disulfide + Acetate (R02026). Catalysed by cystathionine gamma-synthase: NXS98_04505, NXS98_04510; O-acetylhomoserine (thiol)-lyase: NXS98_09290.
* Nicotinamide-beta-riboside <=> Nicotinamide. Nicotinamide-beta-riboside + Orthophosphate <=> Nicotinamide + alpha-D-Ribose 1-phosphate (R02294, EC 2.4.2.1). Catalysed by purine-nucleoside phosphorylase: NXS98_06510.
* Nicotinamide D-ribonucleotide <=> NAD+. NAD+ + H2O <=> AMP + Nicotinamide D-ribonucleotide (R00103, EC 3.6.1.9). Catalysed by nucleoside triphosphate diphosphatase: NXS98_05585.
* Nicotinamide D-ribonucleotide <=> NAD+. ATP + Nicotinamide D-ribonucleotide <=> Diphosphate + NAD+ (R00137, EC 2.7.7.18). Catalysed by nicotinate-nucleotide adenylyltransferase: nadD.
* L-Rhamnose <=> L-Rhamnulose (R02437, EC 5.3.1.14). Catalysed by L-rhamnose isomerase: NXS98_11540.
* L-Rhamnulose <=> L-Rhamnulose 1-phosphate. ATP + L-Rhamnulose <=> ADP + L-Rhamnulose 1-phosphate (R03014, EC 2.7.1.5). Catalysed by rhamnulokinase: NXS98_13845.
* Deoxyuridine <=> Uracil. Deoxyuridine + Orthophosphate <=> Uracil + 2-Deoxy-D-ribose 1-phosphate (R02484, EC 2.4.2.1). Catalysed by purine-nucleoside phosphorylase: NXS98_06510.
* (R)-S-Lactoylglutathione <=> Methylglyoxal. (R)-S-Lactoylglutathione <=> Glutathione + Methylglyoxal (R02530, EC 4.4.1.5). Catalysed by lactoylglutathione lyase: NXS98_13630.
* beta-D-Fructose 6-phosphate <=> alpha-D-Glucose 6-phosphate. alpha-D-Glucose 6-phosphate <=> beta-D-Fructose 6-phosphate (R02740, EC 5.3.1.9). Catalysed by glucose-6-phosphate isomerase: NXS98_11895.
* 2-Deoxy-D-ribose 5-phosphate <=> D-Glyceraldehyde 3-phosphate. 2-Deoxy-D-ribose 5-phosphate <=> D-Glyceraldehyde 3-phosphate + Acetaldehyde (R01066, EC 4.1.2.4). Catalysed by deoxyribose-phosphate aldolase: NXS98_05590, deoC (NXS98_15295).
* 2-Deoxy-D-ribose 5-phosphate <=> Deoxyribose. 2-Deoxy-D-ribose 5-phosphate + ADP <=> Deoxyribose + ATP (R02750, EC 2.7.1.15). Catalysed by ribokinase: rbsK.
* 3-Oxoacyl-[acyl-carrier protein] <=> (3R)-3-Hydroxyacyl-[acyl-carrier protein]. (3R)-3-Hydroxyacyl-[acyl-carrier protein] + NADP+ <=> 3-Oxoacyl-[acyl-carrier protein] + NADPH + H+ (R02767, EC 1.1.1.100). Catalysed by 3-oxoacyl-[acyl-carrier protein] reductase: fabG, NXS98_09890, NXS98_15640.
* (3R)-3-Hydroxyacyl-[acyl-carrier protein] <=> trans-2,3-Dehydroacyl-[acyl-carrier protein]. (3R)-3-Hydroxyacyl-[acyl-carrier protein] <=> trans-2,3-Dehydroacyl-[acyl-carrier protein] + H2O (R10208, EC 4.2.1.59). Catalysed by 3-hydroxyacyl-[acyl-carrier-protein] dehydratase: NXS98_14015; UDP-3-O-[3-hydroxymyristoyl] N-acetylglucosamine deacetylase / 3-hydroxyacyl-[acyl-carrier-protein] dehydratase: lpxC.
* UDP-N-acetylmuramoyl-L-alanine <=> UDP-N-acetylmuramoyl-L-alanyl-D-glutamate. ATP + UDP-N-acetylmuramoyl-L-alanine + D-Glutamate <=> ADP + Orthophosphate + UDP-N-acetylmuramoyl-L-alanyl-D-glutamate (R02783, EC 6.3.2.9). Catalysed by UDP-N-acetylmuramoylalanine--D-glutamate ligase: murD (NXS98_09760).
* UDP-N-acetylmuramoyl-L-alanyl-gamma-D-glutamyl-L-lysine <=> UDPMurNAc(oyl-L-Ala-D-gamma-Glu-L-Lys-D-Ala-D-Ala). ATP + UDP-N-acetylmuramoyl-L-alanyl-gamma-D-glutamyl-L-lysine + D-Alanyl-D-alanine <=> ADP + Orthophosphate + UDPMurNAc(oyl-L-Ala-D-gamma-Glu-L-Lys-D-Ala-D-Ala) (R04573, EC 6.3.2.10). Catalysed by UDP-N-acetylmuramoyl-tripeptide--D-alanyl-D-alanine ligase: murF.
* UDPMurNAc(oyl-L-Ala-D-gamma-Glu-L-Lys-D-Ala-D-Ala) <=> MurAc(oyl-L-Ala-D-gamma-Glu-L-Lys-D-Ala-D-Ala)-diphospho-undecaprenol. UDPMurNAc(oyl-L-Ala-D-gamma-Glu-L-Lys-D-Ala-D-Ala) + di-trans,poly-cis-Undecaprenyl phosphate <=> UMP + MurAc(oyl-L-Ala-D-gamma-Glu-L-Lys-D-Ala-D-Ala)-diphospho-undecaprenol (R05629, EC 2.7.8.13). Catalysed by phospho-N-acetylmuramoyl-pentapeptide-transferase: mraY.
* MurAc(oyl-L-Ala-D-gamma-Glu-L-Lys-D-Ala-D-Ala)-diphospho-undecaprenol <=> Undecaprenyl-diphospho-N-acetylmuramoyl-(N-acetylglucosamine)-L-alanyl-gamma-D-glutamyl-L-lysyl-D-alanyl-D-alanine. MurAc(oyl-L-Ala-D-gamma-Glu-L-Lys-D-Ala-D-Ala)-diphospho-undecaprenol + UDP-N-acetyl-alpha-D-glucosamine <=> Undecaprenyl-diphospho-N-acetylmuramoyl-(N-acetylglucosamine)-L-alanyl-gamma-D-glutamyl-L-lysyl-D-alanyl-D-alanine + UDP (R05662, EC 2.4.1.227). Catalysed by UDP-N-acetylglucosamine--N-acetylmuramyl-(pentapeptide) pyrophosphoryl-undecaprenol N-acetylglucosamine transferase: murG.
* XTP <=> Xanthosine 5'-phosphate. XTP + H2O <=> Xanthosine 5'-phosphate + Diphosphate (R02720, EC 3.6.1.66). Catalysed by XTP/dITP diphosphohydrolase: NXS98_17750.
* Pantetheine <=> Pantetheine 4'-phosphate. ATP + Pantetheine <=> ADP + Pantetheine 4'-phosphate (R02971, EC 2.7.1.33). Catalysed by type III pantothenate kinase: NXS98_14820.
* UDP-N-acetylmuramoyl-L-alanine <=> UDP-N-acetylmuramate. ATP + UDP-N-acetylmuramate + L-Alanine <=> ADP + Orthophosphate + UDP-N-acetylmuramoyl-L-alanine (R03193, EC 6.3.2.8). Catalysed by UDP-N-acetylmuramate--alanine ligase: murC (NXS98_09740).
* O-Acetyl-L-homoserine <=> L-Cystathionine. O-Acetyl-L-homoserine + L-Cysteine <=> L-Cystathionine + Acetate (R03217, EC 2.5.1.48). Catalysed by cystathionine gamma-synthase: NXS98_04505, NXS98_04510.
* 2',3'-Cyclic AMP <=> 3'-AMP. 2',3'-Cyclic AMP + H2O <=> 3'-AMP (R03537, EC 3.1.4.16). Catalysed by 2',3'-cyclic-nucleotide 2'-phosphodiesterase: NXS98_15360.
* 2',3'-Cyclic UMP <=> 3'-UMP. 2',3'-Cyclic UMP + H2O <=> 3'-UMP (R03538, EC 3.1.4.16). Catalysed by 2',3'-cyclic-nucleotide 2'-phosphodiesterase: NXS98_15360.
* Carbamate <=> Carbamoyl phosphate. ATP + Carbamate <=> ADP + Carbamoyl phosphate (R01395, EC 6.3.5.5). Catalysed by carbamoyl-phosphate synthase large subunit: carB; carbamoyl-phosphate synthase small subunit: carA.
* Glutaminyl-tRNA <=> L-Glutamine. ATP + L-Glutamine + tRNA(Gln) <=> AMP + Diphosphate + Glutaminyl-tRNA (R03652, EC 6.1.1.18). Catalysed by glutaminyl-tRNA synthetase: NXS98_15050.
* Glutaminyl-tRNA <=> L-Glutamyl-tRNA(Gln). Glutaminyl-tRNA + L-Glutamate + Orthophosphate + ADP <=> L-Glutamyl-tRNA(Gln) + L-Glutamine + ATP + H2O (R03905, EC 6.3.5.7). Catalysed by aspartyl-tRNA(Asn)/glutamyl-tRNA(Gln) amidotransferase subunit A: gatA (NXS98_07760); aspartyl-tRNA(Asn)/glutamyl-tRNA(Gln) amidotransferase subunit B: gatB (NXS98_14780); aspartyl-tRNA(Asn)/glutamyl-tRNA(Gln) amidotransferase subunit C: gatC (NXS98_07755).
* 2',3'-Cyclic CMP <=> 3'-CMP. 2',3'-Cyclic CMP + H2O <=> 3'-CMP (R03929, EC 3.1.4.16). Catalysed by 2',3'-cyclic-nucleotide 2'-phosphodiesterase: NXS98_15360.
* alpha-D-Galactosyl-(1->4)-beta-D-galactosyl-(1->4)-beta-D-glucosyl-(1<->1)-ceramide <=> Lactosylceramide. alpha-D-Galactosyl-(1->4)-beta-D-galactosyl-(1->4)-beta-D-glucosyl-(1<->1)-ceramide + H2O <=> D-Galactose + Lactosylceramide (R03618, EC 3.2.1.22). Catalysed by alpha-galactosidase: NXS98_14530.
* GM3 <=> Lactosylceramide. Lactosylceramide + N-Acetylneuraminate <=> GM3 + H2O (R03491, EC 3.2.1.18). Catalysed by sialidase-1: NXS98_01420.
* L-Selenocysteine <=> L-Selenocystathionine. O-Phosphorylhomoserine + L-Selenocysteine <=> L-Selenocystathionine + Orthophosphate (R04944, EC 2.5.1.48). Catalysed by cystathionine gamma-synthase: NXS98_04505, NXS98_04510.
* Selenohomocysteine <=> L-Selenomethionine. Selenohomocysteine + 5-Methyltetrahydropteroyltri-L-glutamate <=> L-Selenomethionine + Tetrahydropteroyltri-L-glutamate (R09365, EC 2.1.1.13, 2.1.1.14). Catalysed by 5-methyltetrahydrofolate--homocysteine methyltransferase: metH, NXS98_09515; 5-methyltetrahydropteroyltriglutamate--homocysteine methyltransferase: NXS98_12200.
* L-Selenomethionine <=> Selenomethionyl-tRNA(Met). ATP + L-Selenomethionine + tRNA(Met) <=> AMP + Diphosphate + Selenomethionyl-tRNA(Met) (R04773, EC 6.1.1.10). Catalysed by methionyl-tRNA synthetase: metG (NXS98_03555).
* L-Selenocysteine <=> L-Selenocystathionine. O-Succinyl-L-homoserine + L-Selenocysteine <=> L-Selenocystathionine + Succinate (R04946, EC 2.5.1.48). Catalysed by cystathionine gamma-synthase: NXS98_04505, NXS98_04510.
* 2',3'-Cyclic GMP <=> Guanosine 3'-phosphate. 2',3'-Cyclic GMP + H2O <=> Guanosine 3'-phosphate (R05135, EC 3.1.4.16). Catalysed by 2',3'-cyclic-nucleotide 2'-phosphodiesterase: NXS98_15360.
* L-Allothreonine <=> Glycine. L-Allothreonine <=> Glycine + Acetaldehyde (R06171, EC 4.1.2.48). Catalysed by threonine aldolase: NXS98_02215.
* (R)-Lipoate <=> Lipoyl-AMP. ATP + (R)-Lipoate <=> Diphosphate + Lipoyl-AMP (R07770, EC 6.3.1.20). Catalysed by lipoate---protein ligase: NXS98_06280.
* 1-Keto-D-chiro-inositol <=> 2,4,6/3,5-Pentahydroxycyclohexanone (R09952, EC 5.3.99.11). Catalysed by 2-keto-myo-inositol isomerase: NXS98_11985.
* (S)-2-Aminobutanoate <=> 2-Oxobutanoate. (S)-2-Aminobutanoate + 2-Oxoglutarate <=> 2-Oxobutanoate + L-Glutamate (R10991, EC 2.6.1.42). Catalysed by branched-chain amino acid aminotransferase: NXS98_02590, ilvE.
* (R)-Lipoate <=> Enzyme N6-(lipoyl)lysine. ATP + (R)-Lipoate + [Lipoyl-carrier protein]-L-lysine <=> Protein N6-(lipoyl)lysine + AMP + Diphosphate (R11143, EC 6.3.1.20). Catalysed by lipoate---protein ligase: NXS98_06280.
* H. pylori KDO2-lipid IVA <=> Stearoyl-KDO2-lipid IVA. Octadecanoyl-[acyl-carrier protein] + H. pylori KDO2-lipid IVA <=> Stearoyl-KDO2-lipid IVA + Acyl-carrier protein (R12193, EC 2.3.1.-). Catalysed by Kdo2-lipid IVA lauroyltransferase/acyltransferase: NXS98_07915, NXS98_11100.
* (R)-Lipoate <=> Lipoylprotein. ATP + (R)-Lipoate + Glycine cleavage system H <=> Lipoylprotein + AMP + Diphosphate (R12433, EC 6.3.1.20). Catalysed by lipoate---protein ligase: NXS98_06280.
* Dihydrolipoate <=> Dihydrolipoyl-AMP. ATP + Dihydrolipoate <=> Dihydrolipoyl-AMP + Diphosphate (R12434). Catalysed by lipoate---protein ligase: NXS98_06280.
* Acyl-[acyl-carrier protein] + Malonyl-[acyl-carrier protein] <=> 3-Oxoacyl-[acyl-carrier protein] + CO2 + Acyl-carrier protein (R02768, EC 2.3.1.179). Catalysed by 3-oxoacyl-[acyl-carrier-protein] synthase II: fabF, NXS98_09880.

## Other genes on the map
* NXS98_08760: cbb3-type cytochrome c oxidase subunit I [K00404; EC 7.1.1.9]
* NXS98_08755: cbb3-type cytochrome c oxidase subunit II [K00405]
* NXS98_01880: fatty acid desaturase [K00507; EC 1.14.19.1]
* atpB (NXS98_08655): F0F1 ATP synthase subunit A [K02108]
* atpF (NXS98_08645): F0F1 ATP synthase subunit B [K02109]
* NXS98_08650: ATP synthase F0 subunit C [K02110]
* atpA (NXS98_08635): F0F1 ATP synthase subunit alpha [K02111; EC 7.1.2.2, 7.2.2.1]
* atpD (NXS98_08625): F0F1 ATP synthase subunit beta [K02112; EC 7.1.2.2, 7.2.2.1]
* NXS98_08620: F0F1 ATP synthase subunit epsilon [K02114]
* atpG (NXS98_08630): ATP synthase F1 subunit gamma [K02115]
* NXS98_13190: cbb3-type cytochrome c oxidase subunit I [K02274; EC 7.1.1.9]
* NXS98_13170: cytochrome c oxidase subunit II [K02275; EC 7.1.1.9]
* NXS98_13185: heme-copper oxidase subunit III [K02276; EC 7.1.1.9]
* nagB (NXS98_03275): glucosamine-6-phosphate deaminase [K02564; EC 3.5.99.6]
* NXS98_03280: glucosamine-6-phosphate deaminase [K02564; EC 3.5.99.6]
* NXS98_10130: glucosamine-6-phosphate isomerase [K02564; EC 3.5.99.6]
* NXS98_01985: cytochrome bc complex cytochrome b subunit [K02635]
* NXS98_03035: cytochrome bc complex cytochrome b subunit [K02635]
* waaF (NXS98_11105): lipopolysaccharide heptosyltransferase II [K02843; EC 2.4.99.24]
* NXS98_10315: glycosyltransferase family 4 protein [K02844; EC 2.4.1.-]
* rfaQ (NXS98_12415): putative lipopolysaccharide heptosyltransferase III [K02849; EC 2.4.99.25]
* NXS98_09785: penicillin-binding protein 2 [K03587; EC 3.4.16.4]
* NXS98_13390: penicillin-binding transpeptidase domain-containing protein [K05515; EC 3.4.16.4]
* NXS98_04865: uroporphyrinogen decarboxylase family protein [K25916; EC 2.1.1.382]
* NXS98_00065: NAD(P)-dependent oxidoreductase [K28561; EC 1.-.-.-]

## Modules complete in this genome
* Lysine biosynthesis, DAP aminotransferase pathway, aspartate => lysine (M00527)
* Valine/isoleucine biosynthesis, pyruvate => valine / 2-oxobutanoate => isoleucine (M00019)
* Cysteine biosynthesis, serine => cysteine (M00021)
* Shikimate pathway, phosphoenolpyruvate + erythrose-4P => chorismate (M00022)
* Tryptophan biosynthesis, chorismate => tryptophan (M00023)
* Tetrahydrofolate biosynthesis, GTP => THF (M00126)
* Ornithine biosynthesis, glutamate => ornithine (M00028)
* beta-Oxidation, acyl-CoA synthesis (M00086)
* CMP-KDO biosynthesis, ribulose-5P => CMP-KDO (M00063)
* NADH:quinone oxidoreductase, prokaryotes (M00144)
* Citrate cycle, first carbon oxidation, oxaloacetate => 2-oxoglutarate (M00010)
* PRPP biosynthesis, ribose-5P => PRPP (M00005)
* Pentose phosphate pathway, oxidative phase, glucose-6P => ribulose-5P (M00006)
* NAD biosynthesis, aspartate => quinolinate => NAD (M00115)
* Pantothenate biosynthesis, valine/L-aspartate => pantothenate (M00119)
* Proline biosynthesis, glutamate => proline (M00015)
* Threonine biosynthesis, aspartate => homoserine => threonine (M00018)
* Lycopene biosynthesis, geranylgeranyl-PP => lycopene (M00097)
* Cytochrome c oxidase, prokaryotes (M00155)
* Glycine cleavage system (M00621)
* Galactose degradation, Leloir pathway, galactose => alpha-D-glucose-1P (M00632)
* UDP-Gal biosynthesis, Gal => UDP-Gal (M00554)
* Phosphate acetyltransferase-acetate kinase pathway, acetyl-CoA => acetate (M00579)
* Leucine biosynthesis, 2-oxoisovalerate => 2-oxoisocaproate (M00432)
* Fatty acid biosynthesis, initiation (M00082)
* Fatty acid biosynthesis, elongation (M00083)
* Pyruvate oxidation, pyruvate => acetyl-CoA (M00307)
* Phosphatidylcholine (PC) biosynthesis, PE => PC (M00091)
* Phosphatidylethanolamine (PE) biosynthesis, PA => PS => PE (M00093)
* Arginine biosynthesis, ornithine => arginine (M00844)
* dTDP-L-Rha biosynthesis, Glc-1P => dTDP-L-Rha (M00793)
* Glycogen biosynthesis, glucose-1P => glycogen/starch (M00854)
* Molybdenum cofactor biosynthesis, GTP => molybdenum cofactor (M00880)
* UDP-GlcA/GalA biosynthesis, UDP-Glc => UDP-GlcA => UDP-GalA (M00999)
* GDP-Man biosynthesis, Fru-6P => GDP-Man (M01000)
